nanno_CCMP537_ori (svooss/iSO1949_N_oceanica-GEM): Fructose and mannose metabolism
Organism: an organism or community that the file does not name
14 reactions and 12 genes.

1. ATP:D-mannose 6-phosphotransferase (AM6PT)
   ATP + D-Mannose -> ADP + H+ + D-Mannose 6-phosphate  (cytoplasm)
   Genes: evm.model.NODE_21776_length_102605_cov_24.467833.12

2. D-mannose-6-phosphate aldose-ketose-isomerase (MPAKI), EC 5.3.1.8
   D-Mannose 6-phosphate <-> beta-D-Fructose 6-phosphate  (cytoplasm)
   Genes: evm.model.NODE_7530_length_125968_cov_28.826210.9

3. ATP:D-fructose-6-phosphate 2-phosphotransferase (PFK26), EC 2.7.1.105
   ATP + beta-D-Fructose 6-phosphate -> ADP + D-Fructose 2,6-bisphosphate + H+  (cytoplasm)
   Genes: evm.model.NODE_7140_length_356400_cov_29.455339.23 or NSV4U002022.m.17713

4. D-Fructose-2,6-bisphosphate 2-phosphohydrolase (FBPPH), EC 3.1.3.46
   D-Fructose 2,6-bisphosphate + H2O -> beta-D-Fructose 6-phosphate + Phosphate  (cytoplasm)
   Genes: evm.model.NODE_7140_length_356400_cov_29.455339.23

5. D-Mannose 6-phosphate 1,6-phosphomutase (MPPM)
   D-Mannose 6-phosphate <-> D-mannose 1-phosphate  (cytoplasm)
   Genes: evm.model.NODE_8751_length_68855_cov_29.281389.21 or NSV4U001541.m.16885

6. GTP:alpha-D-mannose-1-phosphate guanylyltransferase (GAMPG)
   GTP + H+ + D-mannose 1-phosphate -> GDP-D-mannose + Diphosphate  (cytoplasm)

7. ATP:D-mannose 6-phosphotransferase, chloroplast (AM6PTh), EC 2.7.1.1, 2.7.1.7
   ATP + D-Mannose -> ADP + H+ + D-Mannose 6-phosphate  (H)
   Genes: evm.model.NODE_21776_length_102605_cov_24.467833.12

8. beta-D-Fructose 1,6-bisphosphate 1-phosphohydrolase (BFBP), EC 3.1.3.11
   beta-D-Fructose 1,6-bisphosphate + H2O -> beta-D-Fructose 6-phosphate + Phosphate  (cytoplasm)
   Genes: NSV4U003486.m.20043 or NSV4U003564.m.20154

9. beta-D-Fructose 1,6-bisphosphate 1-phosphohydrolase, chloroplast (BFBPh), EC 3.1.3.11
   beta-D-Fructose 1,6-bisphosphate + H2O -> beta-D-Fructose 6-phosphate + Phosphate  (H)
   Genes: NSV4U003486.m.20043 or NSV4U003564.m.20154

10. D-Fructose 2-phosphate phosphatase (F2PP)
   beta-D-fructose 2-phosphate + H2O -> beta-D-fructose + Phosphate  (H)

11. alpha-D-Glucose aldose-ketose-isomerase (AGAKI), EC 5.3.1.7
   alpha-D-glucose <-> beta-D-fructose  (H)

12. D-mannose aldose-ketose-isomerase (MAKI)
   D-Mannose <-> beta-D-fructose  (H)

13. D-Fructose 1-phosphate D-glyceraldehyde-3-phosphate-lyase (FPGPL), EC 4.1.2.13
   D-fructose 1-phosphate <-> Dihydroxyacetone phosphate + D-Glyceraldehyde  (H)
   Genes: NSV4U004492.m.21528 or NSV4U003311.m.19789

14. D-Glucitol:NADP+ 1-oxidoreductase (SBTRh), EC 1.1.1.2, 1.1.1.21
   Nicotinamide adenine dinucleotide phosphate + D-Sorbitol <-> alpha-D-glucose + H+ + Nicotinamide adenine dinucleotide phosphate - reduced  (H)
   Genes: NSV4U005802.m.23479 or evm.model.NODE_6276_length_6792_cov_32.146496.1

Genes: evm.model.NODE_21776_length_102605_cov_24.467833.12, NSV4U003486.m.20043, NSV4U003564.m.20154, evm.model.NODE_7140_length_356400_cov_29.455339.23, NSV4U004492.m.21528, NSV4U003311.m.19789, evm.model.NODE_7530_length_125968_cov_28.826210.9, evm.model.NODE_8751_length_68855_cov_29.281389.21, NSV4U001541.m.16885, NSV4U002022.m.17713, NSV4U005802.m.23479, evm.model.NODE_6276_length_6792_cov_32.146496.1